One subsystem of D2M19 (sirno/niche_expansion_data), a genome-scale metabolic model of an organism or community that the file does not name: 13 reactions and 21 genes.
The model file names no subsystems; reactions are grouped by the subsystem or pathway that their identifiers have in BiGG, VMH, KEGG or MetaCyc, so a group may be only a fragment of its pathway.

1. Acetate kinase, EC 2.7.2.15
   Acetate + ATP ⇌ Acetyl phosphate + ADP  (cytosol)
   Genes: SEED_fig_6666666_289150_peg_2520 or SEED_fig_6666666_289150_peg_3768

2. Phosphotransacetylase, EC 2.3.1.8
   Acetyl-CoA + Phosphate ⇌ Acetyl phosphate + CoA  (cytosol)
   Genes: SEED_fig_6666666_289150_peg_3767

3. Acetyl-CoA synthetase, EC 6.2.1.1
   Acetate + ATP + CoA → Acetyl-CoA + AMP + Diphosphate  (cytosol)
   Genes: SEED_fig_6666666_289150_peg_2246 or SEED_fig_6666666_289150_peg_3685 or SEED_fig_6666666_289150_peg_480

4. Acetaldehyde dehydrogenase (acetylating), EC 1.2.1.10
   Acetaldehyde + CoA + NAD+ ⇌ Acetyl-CoA + H+ + NADH  (cytosol)
   Genes: SEED_fig_6666666_289150_peg_284 or SEED_fig_6666666_289150_peg_696

5. Aldose reductase (acetol)
   Acetol + H+ + NADPH → (S)-Propane-1,2-diol + NADP+  (cytosol)

6. (S)-Malate:(acceptor) oxidoreductase, EC 1.1.5.4
   FAD + L-Malate → FADH2 + Oxaloacetate  (cytosol)
   Genes: SEED_fig_6666666_289150_peg_1113

7. Oxaloacetate decarboxylase, EC 4.1.1.3
   H+ + Oxaloacetate → CO2 + Pyruvate  (cytosol)
   Genes: SEED_fig_6666666_289150_peg_1871 or SEED_fig_6666666_289150_peg_2893 or (SEED_fig_6666666_289150_peg_3342 and SEED_fig_6666666_289150_peg_3343)

8. Pyruvate flavodoxin oxidoreductase, EC 1.2.7.-, 1.2.7.1
   CoA + H+ + Pyruvate + Flavodoxin (oxidized) - obsolete → Acetyl-CoA + CO2 + Flavodoxin (reduced) - obsolete  (cytosol)
   Genes: SEED_fig_6666666_289150_peg_167 or SEED_fig_6666666_289150_peg_2284

9. Pyruvate decarboxylase, EC 4.1.1.1
   H+ + Pyruvate → Acetaldehyde + CO2  (cytosol)
   Genes: SEED_fig_6666666_289150_peg_1693

10. Alcohol dehydrogenase  reverse rxn  acetaldehyde   ethanol, EC 1.1.1.71
   Acetaldehyde + H+ + NADH → Ethanol + NAD+  (cytosol)
   Genes: SEED_fig_6666666_289150_peg_3297

11. Alcohol dehydrogenase (ethanol), EC 1.1.1.71
   Ethanol + NAD+ ⇌ Acetaldehyde + H+ + NADH  (cytosol)
   Genes: SEED_fig_6666666_289150_peg_1341 or SEED_fig_6666666_289150_peg_2694 or SEED_fig_6666666_289150_peg_315 or SEED_fig_6666666_289150_peg_3297

12. D-Lactaldehyde NAD+ oxidoreductase (glutathione-formylating)
   Reduced glutathione + D-Lactaldehyde + NAD+ ⇌ H+ + (R)-S-Lactoylglutathione + NADH  (cytosol)
   Genes: SEED_fig_6666666_289150_peg_315

13. Sodium transport out via ABC system, EC 3.6.3.15, 3.6.3.7
   ATP [cytosol] + H2O [cytosol] + Sodium [cytosol] → ADP [cytosol] + H+ [cytosol] + Phosphate [cytosol] + Sodium [extracellular space]
   Genes: SEED_fig_6666666_289150_peg_538

Subsystem: Pyruvate metabolism